Cardiolipin Biosynthesis CL(a-13:0/i-19:0/a-15:0/i-13:0)[rac] (SMP0467219)

Organism: Homo sapiens
Category: Metabolite Pathway / Metabolic

Summary
Cardiolipin (CL) is an important component of the inner mitochondrial membrane where it constitutes about 20% of the total lipid composition. It is essential for the optimal function of numerous enzymes that are involved in mitochondrial energy metabolism (Wikipedia). Cardiolipin biosynthesis occurs mainly in the mitochondria, but there also exists an alternative synthesis route for CDP-diacylglycerol that takes place in the endoplasmic reticulum. This second route may supplement this pathway. All membrane-localized enzymes are coloured dark green in the image. First, dihydroxyacetone phosphate (or glycerone phosphate) from glycolysis is used by the cytosolic enzyme glycerol-3-phosphate dehydrogenase [NAD(+)] to synthesize sn-glycerol 3-phosphate. Second, the mitochondrial outer membrane enzyme glycerol-3-phosphate acyltransferase esterifies an acyl-group to the sn-1 position of sn-glycerol 3-phosphate to form 1-acyl-sn-glycerol 3-phosphate (lysophosphatidic acid or LPA). Third, the enzyme 1-acyl-sn-glycerol-3-phosphate acyltransferase converts LPA into phosphatidic acid (PA or 1,2-diacyl-sn-glycerol 3-phosphate) by esterifying an acyl-group to the sn-2 position of the glycerol backbone. PA is then transferred to the inner mitochondrial membrane to continue cardiolipin synthesis. Fourth, magnesium-dependent phosphatidate cytidylyltransferase catalyzes the conversion of PA into CDP-diacylglycerol. Fifth, CDP-diacylglycerol--glycerol-3-phosphate 3-phosphatidyltransferase synthesizes phosphatidylglycerophosphate (PGP). Sixth, phosphatidylglycerophosphatase and protein-tyrosine phosphatase dephosphorylates PGP to form phosphatidylglycerol (PG). Last, cardiolipin synthase catalyzes the synthesis of cardiolipin by transferring a phosphatidyl group from a second CDP-diacylglycerol to PG. It requires a divalent metal cation cofactor.

References
PMID 16678169, PMID 21173190, PMID 22409430, PMID 16460752, PMID 24549054, PMID 7772607, PMID 14702039, PMID 17974005